AGORA2 Bacteroides dorei ERR2221252: Exchange/demand reaction
Organism: Bacteroides dorei ERR2221252
91 reactions and 105 genes.

- ATP + H2O -> ADP + H+ + phosphate in the cytosol. Demand for ATP, Cytosolic, no gene assigned. MetaNetX MNXR892.
- -> DNA replication in the cytosol. DNA replication, encoded by ERR2221252.contigs.RAST.CDS.3186 and ERR2221252.contigs.RAST.CDS.3180 and ERR2221252.contigs.RAST.CDS.3931 and ERR2221252.contigs.RAST.CDS.2850 and ERR2221252.contigs.RAST.CDS.2680 and unknown genes and ERR2221252.contigs.RAST.CDS.292 and ERR2221252.contigs.RAST.CDS.2187 and ERR2221252.contigs.RAST.CDS.2257 and ERR2221252.contigs.RAST.CDS.667 and (ERR2221252.contigs.RAST.CDS.4191 or ERR2221252.contigs.RAST.CDS.790 or ERR2221252.contigs.RAST.CDS.1002 or ERR2221252.contigs.RAST.CDS.2997 or ERR2221252.contigs.RAST.CDS.134 or ERR2221252.contigs.RAST.CDS.185 or ERR2221252.contigs.RAST.CDS.2129 or ERR2221252.contigs.RAST.CDS.1163 or ERR2221252.contigs.RAST.CDS.2857 or ERR2221252.contigs.RAST.CDS.3626) and unknown gene and ERR2221252.contigs.RAST.CDS.3173 and ERR2221252.contigs.RAST.CDS.3799 and ERR2221252.contigs.RAST.CDS.1200 and unknown gene and ERR2221252.contigs.RAST.CDS.1567 and unknown gene and ERR2221252.contigs.RAST.CDS.3991 and unknown gene and ERR2221252.contigs.RAST.CDS.230 and unknown gene.
- -> Protein biosynthesis in the cytosol. Protein biosynthesis, encoded by ERR2221252.contigs.RAST.CDS.2692 and ERR2221252.contigs.RAST.CDS.4347 and ERR2221252.contigs.RAST.CDS.4367 and ERR2221252.contigs.RAST.CDS.4353 and ERR2221252.contigs.RAST.CDS.363 and ERR2221252.contigs.RAST.CDS.3520 and ERR2221252.contigs.RAST.CDS.4348 and ERR2221252.contigs.RAST.CDS.1096 and ERR2221252.contigs.RAST.CDS.1786 and ERR2221252.contigs.RAST.CDS.3155 and ERR2221252.contigs.RAST.CDS.341 and ERR2221252.contigs.RAST.CDS.4346 and ERR2221252.contigs.RAST.CDS.3839 and ERR2221252.contigs.RAST.CDS.1864 and ERR2221252.contigs.RAST.CDS.4374 and ERR2221252.contigs.RAST.CDS.3154 and ERR2221252.contigs.RAST.CDS.4358 and ERR2221252.contigs.RAST.CDS.4379 and ERR2221252.contigs.RAST.CDS.4362 and ERR2221252.contigs.RAST.CDS.2878 and ERR2221252.contigs.RAST.CDS.2733 and ERR2221252.contigs.RAST.CDS.4375 and ERR2221252.contigs.RAST.CDS.4478 and ERR2221252.contigs.RAST.CDS.1239 and ERR2221252.contigs.RAST.CDS.1866 and unknown gene and ERR2221252.contigs.RAST.CDS.4356 and unknown gene and ERR2221252.contigs.RAST.CDS.2694 and ERR2221252.contigs.RAST.CDS.4730 and ERR2221252.contigs.RAST.CDS.4354 and unknown gene and ERR2221252.contigs.RAST.CDS.1783 and ERR2221252.contigs.RAST.CDS.4361 and ERR2221252.contigs.RAST.CDS.1903 and ERR2221252.contigs.RAST.CDS.2613 and ERR2221252.contigs.RAST.CDS.4080 and ERR2221252.contigs.RAST.CDS.4359 and unknown gene and ERR2221252.contigs.RAST.CDS.2693 and ERR2221252.contigs.RAST.CDS.1782 and ERR2221252.contigs.RAST.CDS.4360 and ERR2221252.contigs.RAST.CDS.4370 and ERR2221252.contigs.RAST.CDS.4365 and ERR2221252.contigs.RAST.CDS.4777 and ERR2221252.contigs.RAST.CDS.3985 and ERR2221252.contigs.RAST.CDS.2186 and ERR2221252.contigs.RAST.CDS.4369 and ERR2221252.contigs.RAST.CDS.4363 and ERR2221252.contigs.RAST.CDS.4381 and ERR2221252.contigs.RAST.CDS.4536 and ERR2221252.contigs.RAST.CDS.1859 and ERR2221252.contigs.RAST.CDS.923 and ERR2221252.contigs.RAST.CDS.4355 and unknown gene and ERR2221252.contigs.RAST.CDS.4618 and ERR2221252.contigs.RAST.CDS.3841 and ERR2221252.contigs.RAST.CDS.4371 and ERR2221252.contigs.RAST.CDS.4372 and unknown gene and ERR2221252.contigs.RAST.CDS.4345 and ERR2221252.contigs.RAST.CDS.4388 and ERR2221252.contigs.RAST.CDS.3792 and ERR2221252.contigs.RAST.CDS.4364 and ERR2221252.contigs.RAST.CDS.4380 and ERR2221252.contigs.RAST.CDS.4357 and ERR2221252.contigs.RAST.CDS.4352 and ERR2221252.contigs.RAST.CDS.3842 and ERR2221252.contigs.RAST.CDS.4491 and ERR2221252.contigs.RAST.CDS.1865 and ERR2221252.contigs.RAST.CDS.234 and ERR2221252.contigs.RAST.CDS.4368 and ERR2221252.contigs.RAST.CDS.4343 and ERR2221252.contigs.RAST.CDS.4366 and ERR2221252.contigs.RAST.CDS.307 and ERR2221252.contigs.RAST.CDS.2375 and ERR2221252.contigs.RAST.CDS.3266.
- -> RNA transcription in the cytosol. RNA transcription, encoded by unknown gene and ERR2221252.contigs.RAST.CDS.4378 and unknown genes and ERR2221252.contigs.RAST.CDS.2236 and ERR2221252.contigs.RAST.CDS.4344 and ERR2221252.contigs.RAST.CDS.896 and ERR2221252.contigs.RAST.CDS.4577 and ERR2221252.contigs.RAST.CDS.4377 and unknown gene and ERR2221252.contigs.RAST.CDS.4774 and ERR2221252.contigs.RAST.CDS.1889 and ERR2221252.contigs.RAST.CDS.3181.
Boundary reactions, cytosol, leaves the system: 4-Hydroxy-benzyl alcohol; 5-deoxyribose.
Boundary reactions, cytosol, both ways: 4,5-dihydroxy-2,3-pentanedione; Produced biomass.
Boundary reactions, extracellular space, both ways: 1,2-Diacyl-sn-glycerol (dioctadecanoyl, n-C18:0); (S)-propane-1,2-diol; meso-2,6-Diaminoheptanedioate; 4-Aminobutanoate; Acetate; Adenosylcobalamin; L-arabinose; Arabinotriose; Arsenobetaine; benzoate; Benzamide; calcium(2+); Cob(I)alamin; Cob(II)alamin; Cadmium; Chloride; Carbon dioxide; Co2+; chromate; crotonobetaine; Cu2+; Fe2+; Fe3+; Formate; Fumarate; D-Galactose; galactitol; D-Galacturonate; gamma-butyrobetaine; glycolaldehyde; D-glucose; D-glucuronate; L-glutamate; glycine betaine; Glycerol; proton; Hydrogen; Water; Hydrogen sulfide; Hg2+; Isobutyrate, 2-Methylpropanoate; Isocaproate; Isovalerate, 3-Methylbutanoate; potassium; D-lactate; L-lactate; Lactose; L-leucine; Maltose; D-Mannose; mannotriose (beta-1,4); magnesium; Mn2+; Sodium; Ammonium; O2; Ornithine; Lead; Protoheme; hydrogenphosphate; Propionate; Diphosphate; L-proline; Putrescine; Raffinose; Riboflavin; L-Rhamnose; L-serine; Siroheme; sulfate; Spermidine; Stachyose; Succinate; Sucrose; L-threonine; thiosulfate(2-); tetradecanoate (n-C14:0); Urea; L-valine; Xanthine; xanthosine; aldehydo-D-xylose; Zinc.

Genes: ERR2221252.contigs.RAST.CDS.3186, ERR2221252.contigs.RAST.CDS.3180, ERR2221252.contigs.RAST.CDS.3931, ERR2221252.contigs.RAST.CDS.2850, ERR2221252.contigs.RAST.CDS.2680, ERR2221252.contigs.RAST.CDS.292, ERR2221252.contigs.RAST.CDS.2187, ERR2221252.contigs.RAST.CDS.2257, ERR2221252.contigs.RAST.CDS.667, ERR2221252.contigs.RAST.CDS.4191, ERR2221252.contigs.RAST.CDS.790, ERR2221252.contigs.RAST.CDS.1002, ERR2221252.contigs.RAST.CDS.2997, ERR2221252.contigs.RAST.CDS.134, ERR2221252.contigs.RAST.CDS.185, ERR2221252.contigs.RAST.CDS.2129, ERR2221252.contigs.RAST.CDS.1163, ERR2221252.contigs.RAST.CDS.2857, ERR2221252.contigs.RAST.CDS.3626, ERR2221252.contigs.RAST.CDS.3173, ERR2221252.contigs.RAST.CDS.3799, ERR2221252.contigs.RAST.CDS.1200, ERR2221252.contigs.RAST.CDS.1567, ERR2221252.contigs.RAST.CDS.3991, ERR2221252.contigs.RAST.CDS.230, ERR2221252.contigs.RAST.CDS.2692, ERR2221252.contigs.RAST.CDS.4347, ERR2221252.contigs.RAST.CDS.4367, ERR2221252.contigs.RAST.CDS.4353, ERR2221252.contigs.RAST.CDS.363, ERR2221252.contigs.RAST.CDS.3520, ERR2221252.contigs.RAST.CDS.4348, ERR2221252.contigs.RAST.CDS.1096, ERR2221252.contigs.RAST.CDS.1786, ERR2221252.contigs.RAST.CDS.3155, ERR2221252.contigs.RAST.CDS.341, ERR2221252.contigs.RAST.CDS.4346, ERR2221252.contigs.RAST.CDS.3839, ERR2221252.contigs.RAST.CDS.1864, ERR2221252.contigs.RAST.CDS.4374, ERR2221252.contigs.RAST.CDS.3154, ERR2221252.contigs.RAST.CDS.4358, ERR2221252.contigs.RAST.CDS.4379, ERR2221252.contigs.RAST.CDS.4362, ERR2221252.contigs.RAST.CDS.2878, ERR2221252.contigs.RAST.CDS.2733, ERR2221252.contigs.RAST.CDS.4375, ERR2221252.contigs.RAST.CDS.4478, ERR2221252.contigs.RAST.CDS.1239, ERR2221252.contigs.RAST.CDS.1866, ERR2221252.contigs.RAST.CDS.4356, ERR2221252.contigs.RAST.CDS.2694, ERR2221252.contigs.RAST.CDS.4730, ERR2221252.contigs.RAST.CDS.4354, ERR2221252.contigs.RAST.CDS.1783, ERR2221252.contigs.RAST.CDS.4361, ERR2221252.contigs.RAST.CDS.1903, ERR2221252.contigs.RAST.CDS.2613, ERR2221252.contigs.RAST.CDS.4080, ERR2221252.contigs.RAST.CDS.4359, ERR2221252.contigs.RAST.CDS.2693, ERR2221252.contigs.RAST.CDS.1782, ERR2221252.contigs.RAST.CDS.4360, ERR2221252.contigs.RAST.CDS.4370, ERR2221252.contigs.RAST.CDS.4365, ERR2221252.contigs.RAST.CDS.4777, ERR2221252.contigs.RAST.CDS.3985, ERR2221252.contigs.RAST.CDS.2186, ERR2221252.contigs.RAST.CDS.4369, ERR2221252.contigs.RAST.CDS.4363, ERR2221252.contigs.RAST.CDS.4381, ERR2221252.contigs.RAST.CDS.4536, ERR2221252.contigs.RAST.CDS.1859, ERR2221252.contigs.RAST.CDS.923, ERR2221252.contigs.RAST.CDS.4355, ERR2221252.contigs.RAST.CDS.4618, ERR2221252.contigs.RAST.CDS.3841, ERR2221252.contigs.RAST.CDS.4371, ERR2221252.contigs.RAST.CDS.4372, ERR2221252.contigs.RAST.CDS.4345, ERR2221252.contigs.RAST.CDS.4388, ERR2221252.contigs.RAST.CDS.3792, ERR2221252.contigs.RAST.CDS.4364, ERR2221252.contigs.RAST.CDS.4380, ERR2221252.contigs.RAST.CDS.4357, ERR2221252.contigs.RAST.CDS.4352, ERR2221252.contigs.RAST.CDS.3842, ERR2221252.contigs.RAST.CDS.4491, ERR2221252.contigs.RAST.CDS.1865, ERR2221252.contigs.RAST.CDS.234, ERR2221252.contigs.RAST.CDS.4368, ERR2221252.contigs.RAST.CDS.4343, ERR2221252.contigs.RAST.CDS.4366, ERR2221252.contigs.RAST.CDS.307, ERR2221252.contigs.RAST.CDS.2375, ERR2221252.contigs.RAST.CDS.3266, ERR2221252.contigs.RAST.CDS.4378, ERR2221252.contigs.RAST.CDS.2236, ERR2221252.contigs.RAST.CDS.4344, ERR2221252.contigs.RAST.CDS.896, ERR2221252.contigs.RAST.CDS.4577, ERR2221252.contigs.RAST.CDS.4377, ERR2221252.contigs.RAST.CDS.4774, ERR2221252.contigs.RAST.CDS.1889, ERR2221252.contigs.RAST.CDS.3181